One subsystem of Betaproteobacteria_bacterium (AuReMe/HoloInteract), a genome-scale metabolic model of Betaproteobacteria bacterium: 4 reactions and 3 genes.

reaction | equation | compartment | EC | gene rule | PMID
3,4-dihydroxy-2-butanone-4-phosphate synthase | D-ribulose 5-phosphate → H+ + formate + 1-deoxy-L-glycero-tetrulose 4-phosphate | cytosol | - | IPN24_00360 | -
6,7-dimethyl-8-ribityllumazine synthase | 5-amino-6-(D-ribitylamino)uracil + 1-deoxy-L-glycero-tetrulose 4-phosphate → H+ + 6,7-dimethyl-8-(1-D-ribityl)lumazine + phosphate + 2 H2O | cytosol | - | IPN24_00365 | -
bifunctional riboflavin kinase/FAD synthetase | ATP + riboflavin → FMN + ADP + H+ | cytosol | - | IPN24_02300 | -
bifunctional riboflavin kinase/FAD synthetase | FMN + ATP + H+ ⇌ FAD + diphosphate | cytosol | - | IPN24_02300 | -

Subsystem: flavin biosynthesis III (fungi)